AGORA2 Escherichia coli 2733950, a genome-scale metabolic model of Escherichia coli 2733950: subsystems with one or two reactions

- ATP + Dimethylallyl diphosphate + H+ <-> Isopentenyladenosine-5-triphosphate + Diphosphate in the cytosol. 2-Isopentenyl-diphosphate:ATP delta2-isopentenyltransferase, encoded by WP_000764731.1 or EC2733950_RS19295.
- ADP + Dimethylallyl diphosphate + H+ <-> Isopnetenyladenosine-5-diphosphate + Diphosphate in the cytosol. 2-Isopentenyl-diphosphate:ADP delta2-isopentenyltransferase, encoded by EC2733950_RS19295 or WP_000764731.1.
Subsystem: Zeatin biosynthesis

- 2-Methylbenzaldehyde + H2O + NADP+ <-> 2-Methylbenzoic acid + 2 H+ + NADPH in the cytosol. 2-Methylbenzaldehyde: NADP+ Oxidoreductase, encoded by WP_001428116.1.
Subsystem: Xylene degradation

- 3-hydroxypropanoyl-CoA(4-) <-> H2O + acryloyl-CoA(4-) in the cytosol. 3-Hydroxypropionyl-CoA hydro-lyase, encoded by (EC2733950_RS22565 or EC2733950_RS14355) or (WP_001069467.1 or EC2733950_RS11540).
Subsystem: Carbon fixation pathways in prokaryotes

- 2-Aminobut-2-enoate + H2O <-> 2-Oxobutanoate + Ammonium in the cytosol. 2-Aminobut-2-enoate aminohydrolase (spontaneous), encoded by EC2733950_RS11880.
Subsystem: Glycine, serine and threonine metabolism

- Acyl coenzyme A + 1-Alkenylglycerophosphocholine <-> Choline plasmalogen + CoA + H+ in the cytosol. Acyl-CoA:1-O-alk-1-enyl-glycero-3-phosphocholine 2-O-acyltransferase, encoded by WP_001506387.1.
Subsystem: Ether lipid metabolism

- Biuret + H2O <-> Allophanate + Ammonium in the cytosol. biuret amidohydrolase, encoded by WP_000114984.1 or EC2733950_RS00880.
- Biuret + H2O + H+ <-> CO2 + Ammonium + Urea in the cytosol. Biuret amidohydrolase, encoded by WP_000114984.1 or EC2733950_RS00880.
Subsystem: Atrazine degradation

- Benzamide [extracellular space] <-> Benzamide [periplasm]. Benzamide diffusion extracellular to periplasm, no gene assigned.
Subsystem: Transport, extracellular

- (3S)-Citryl-CoA <-> Acetyl-CoA + H+ + Oxaloacetate in the cytosol. (3S)-citryl-CoA oxaloacetate-lyase (acetyl-CoA-forming), encoded by EC2733950_RS07950.
Subsystem: C5-branched dibasic acid metabolism

- 2 Ferrocytochrome C + Hydrogen peroxide + 2 H+ -> 2 Ferricytochrome c + 2 H2O in the cytosol. Cytochrome c peroxidase (EC 1.11.1.5), encoded by WP_000784827.1.
- H2O + Diphosphate -> H+ + 2 phosphate in the cytosol. Inorganic Diphosphatase (EC 3.6.1.1), encoded by EC2733950_RS24790 or WP_001434116.1.
Subsystem: Oxidative phosphorylation

- 25(S)-trihydroxycoprostanoyl-CoA + NAD+ <-> 3a,7a-Dihydroxy-5b-24-oxocholestanoyl-CoA + H+ + NADH in the cytosol. 3alpha,7alpha,24-trihydroxy-5beta-cholestanoyl-CoA oxidoreductase (NAD), encoded by EC2733950_RS22565 or EC2733950_RS14355.
- 11-deoxycorticosterone <-> 20-Hydroxy-3-oxopregn-4-en-21-al in the cytosol. 11-Deoxycorticosterone ketol-isomerase, encoded by EC2733950_RS16690 or WP_001506208.1.
Subsystem: Steroid metabolism

- H2O + Isochorismate -> 2,3-Dihydro-2,3-dihydroxybenzoate + Pyruvate in the cytosol. isochorismatase (EC 3.3.2.1), encoded by EC2733950_RS04865 or (WP_001427093.1 or WP_000891621.1).
- 2,3-Dihydro-2,3-dihydroxybenzoate + NAD+ <-> 2,3-Dihydroxybenzoate + H+ + NADH in the cytosol. 2,3-dihydro-2,3-dihydroxybenzoate dehydrogenase (EC 1.3.1.28), encoded by EC2733950_RS04870.
Subsystem: Biosynthesis of siderophore group nonribosomal peptides

- 2,3-Dimethylmalate <-> Propionate + Pyruvate in the cytosol. 2,3-Dimethylmalate pyruvate-lyase, encoded by WP_000639996.1.
Subsystem: Nicotine degradation

- 2-Oxoglutarate + Gibberellin A9 + O2 <-> CO2 + Gibberellin A4 + Succinate in the cytosol. (Gibberellin-9),2-oxoglutarate:oxygen oxidoreductase (3beta-hydroxylating), encoded by WP_000004024.1.
- 2-Oxoglutarate + Gibberellin 20 + O2 -> CO2 + Gibberellin 1 + Succinate in the cytosol. (Gibberellin-20),2-oxoglutarate:oxygen oxidoreductase (3beta-hydroxylating), encoded by WP_000004024.1.
Subsystem: Diterpenoid biosynthesis

- H2O + Lactulose -> D-Fructose + D-Galactose in the cytosol. B-galactosidase (Lactulose), encoded by 1125635.3.709_12.peg.
Subsystem: Heparan sulfate degradation

- L-Glutamyl-tRNA(Glu) + H+ + NADPH -> L-Glutamate 1-semialdehyde + NADP+ + tRNA (Glu) in the cytosol. glutamyl-tRNA reductase (EC 1.2.1.70), encoded by EC2733950_RS08435 or WP_001430313.1.
- ATP + L-glutamate + tRNA (Glu) -> AMP + L-Glutamyl-tRNA(Glu) + Diphosphate in the cytosol. Glutamyl-tRNA synthetase (EC 6.1.1.17), encoded by EC2733950_RS14590.
Subsystem: tRNA Charging

- gibberellin A1(1-) + H2O -> GA2 + D-Galactose in the cytosol. Beta-Galactosidase (EC 3.2.1.23), encoded by WP_001399966.1 or EC2733950_RS03580.
Subsystem: Glycosphingolipid metabolism

- 5(S)-HPETE(1-) + 2 Reduced glutathione -> 5(S)-HETE + Oxidized glutathione + H2O in the cytosol. Glutathione Peroxidase (EC 1.11.1.9), encoded by EC2733950_RS10705 or WP_001154168.1.
Subsystem: Arachidonic acid metabolism

- 3a,7a-Dihydroxy-5b-24-oxocholestanoyl-CoA + CoA -> chenodeoxycholoyl coenzyme a + Propanoyl-CoA in the cytosol. Propanoyl Coenzyme A C-Acyltransferase cytosolic, encoded by EC2733950_RS03570 or WP_024169938.1.
- NAD+ + 5beta-cholestane-3alpha,7alpha,26-triol <-> H+ + NADH + 3alpha,7alpha-dihydroxy-5beta-cholestan-26-al in the cytosol. Alcohol Dehydrogenase Bile Acid Biosynthesis, encoded by EC2733950_RS03480 or EC2733950_RS09715 or WP_000855625.1 or EC2733950_RS08590 or EC2733950_RS21155 or EC2733950_RS24975.
Subsystem: Bile acid synthesis

- L-cysteate(1-) + H+ -> CO2 + Taurine in the cytosol. 3-Sulfoalanine Carboxy-Lyase (EC 4.1.1.15, 4.1.1.29), encoded by WP_000978651.1 or WP_001295380.1.
- L-arginine + Taurine <-> Ornithine + Taurocyamine in the cytosol. L-arginine:taurine amidinotransferase, encoded by EC2733950_RS06310 or WP_000130189.1 or EC2733950_RS14880 or EC2733950_RS26235 or EC2733950_RS23190.
Subsystem: Taurine and hypotaurine metabolism

- Protein serine <-> [Protein]-D-serine in the cytosol. [Protein]-L-serine epimerase, encoded by EC2733950_RS23290 or WP_000201820.1.
- ATP + Protein histidine -> ADP + H+ + Protein N-pros-phosphohistidine in the cytosol. ATP:protein-L-histidine N(pi)-phosphotransferase, encoded by EC2733950_RS18960 or WP_001400712.1 or EC2733950_RS14120.
Subsystem: Histone phosphorylation

- cis-2-Methyl-5-isopropylhexa-2,5-dienal + H2O + NAD+ <-> cis-2-Methyl-5-isopropylhexa-2,5-dienoic acid + 2 H+ + NADH in the cytosol. cis-2-Methyl-5-isopropylhexa-2,5-dienal dehydrogenase, encoded by EC2733950_RS20280 or WP_001375360.1.
- H2O + NAD+ + trans-2-Methyl-5-isopropylhexa-2,5-dienal <-> 2 H+ + NADH + trans-2-Methyl-5-isopropylhexa-2,5-dienoic acid in the cytosol. trans-2-Methyl-5-isopropylhexa-2,5-dienal dehydrogenase, encoded by EC2733950_RS20280 or WP_001375360.1.
Subsystem: Limonene and pinene degradation

- 2-Methylnaphthalene + Fumarate -> Naphthyl-2-methyl-succinic acid in the cytosol. Spore photoproduct lyase (EC 4.1.99.-), encoded by WP_001076997.1.
- Naphthyl-2-methyl-succinic acid + Succinyl-CoA <-> Naphthyl-2-methyl-succinyl-CoA + Succinate in the cytosol. Acetyl-CoA:acetoacetyl-CoA transferase, alpha subunit (EC 2.8.3.8) (EC 2.8.3.-), encoded by (EC2733950_RS10615 or EC2733950_RS13720) and (EC2733950_RS13715 or EC2733950_RS10615).
Subsystem: Naphthalene degradation

- Ornithine <-> D-ornithinium(1+) in the cytosol. Ornithine racemase, encoded by EC2733950_RS22565 or EC2733950_RS14355.
Subsystem: D-Arginine and D-ornithine metabolism

- (Z)-Phenylacetaldehyde oxime <-> Benzyl cyanide + H2O in the cytosol. (Z)-phenylacetaldehyde-oxime hydro-lyase, encoded by EC2733950_RS08330 or EC2733950_RS23715 or WP_001506488.1.
Subsystem: Cyanoamino acid metabolism

- H2O + pantetheine -> cysteaminium + (R)-Pantothenate in the cytosol. (R)-Pantetheine Amidohydrolase (EC 3.5.1.92), encoded by WP_000368506.1 or EC2733950_RS10880.
- N-[(R)-pantothenoyl]-L-cysteinate + ATP <-> N-((R)-4-Phosphopantothenoyl)-L-cysteine + ADP + H+ in the cytosol. ATP:Pantothenate 4-Phosphotransferase (EC 2.7.1.33), encoded by EC2733950_RS22635.
Subsystem: CoA catabolism

- ATP + Lipoate <-> lipoyl-AMP(1-) + Diphosphate in the cytosol. RE1944 (EC 2.3.1.65), encoded by EC2733950_RS26100.
Subsystem: Lipoate metabolism

- H2O + Sedoheptulose 1,7-bisphosphate -> phosphate + Sedoheptulose 7-phosphate in the cytosol. Sedoheptulose 1,7-bisphosphate 1-phosphohydrolase, encoded by EC2733950_RS12650.
Subsystem: Carbon fixation in photosynthetic organisms

- S-Adenosyl-L-methionine + Phospholipid olefinic fatty acid <-> S-Adenosyl-L-homocysteine + H+ + Phospholipid methylene fatty acid in the cytosol. S-Adenosyl-L-methionine:unsaturated-phospholipid methyltransferase, encoded by EC2733950_RS22510.
Subsystem: Isoquinoline alkaloid biosynthesis

- H2O + Se-Adenosylselenohomocysteine -> Adenosine + Selenohomocysteine in the cytosol. Se-Adenosylselenohomocysteine Hydrolase (EC 3.3.1.1), encoded by WP_000891621.1 or WP_001427093.1.
- ATP + H2O + Selenide -> AMP + phosphate + Selenophosphate in the cytosol. Selenophosphate Synthase (EC 2.7.9.3), encoded by EC2733950_RS10980 or (WP_001297658.1 or WP_000371928.1).
Subsystem: Selenoamino acid metabolism